adenosine nucleotides degradation II in Nostoc punctiforme
Subsystem of Nostoc-punctiforme (paromita98/RECONSTRUCTION-OF-GENOME-SCALE-METABOLIC-MODEL), a genome-scale metabolic model of Nostoc punctiforme. It holds 30 reactions and 4 genes.

1. Adenosine 5'-monophosphate phosphohydrolase, EC 3.1.3.5
   H2O + AMP → Phosphate + Adenosine  (cytosol)
   Genes: NC_010628_1_1111771_1112565
   KEGG R00183; MetaNetX MNXR102037

2. Adenosine aminohydrolase, EC 3.5.4.4
   H2O + H+ + Adenosine → NH3 + Inosine  (cytosol)
   Genes: NC_010628_1_89996_89238
   KEGG R01560; MetaNetX MNXR95432

3. inosine:phosphate alpha-D-ribosyltransferase, EC 2.4.2.1
   Phosphate + Inosine ⇌ Ribose 1-phosphate + HYXN  (cytosol)
   Genes: NC_010628_1_89996_89238
   KEGG R01863; MetaNetX MNXR103347

4. hypoxanthine:NAD+ oxidoreductase, EC 1.17.1.4, 1.1.1.204
   H2O + NAD + HYXN ⇌ H+ + NADH + XAN  (cytosol)
   Genes: NC_010628_1_2770866_2773025 or NC_010628_1_6226925_6229099
   KEGG R01768; MetaNetX MNXR100747

5. xanthine:NAD+ oxidoreductase, EC 1.17.1.4, 1.1.1.204
   H2O + NAD + XAN ⇌ H+ + NADH + Urate  (cytosol)
   Genes: NC_010628_1_2770866_2773025 or NC_010628_1_6226925_6229099
   KEGG R02103; MetaNetX MNXR105225

6. Deoxyinosine:orthophosphate ribosyltransferase, EC 2.4.2.1
   Phosphate + Deoxyinosine ⇌ HYXN + deoxyribose-1-phosphate  (cytosol)
   Genes: NC_010628_1_89996_89238
   KEGG R02748; MetaNetX MNXR103348

7. Deoxyguanosine:orthophosphate ribosyltransferase, EC 2.4.2.1
   Phosphate + Deoxyguanosine ⇌ Guanine + deoxyribose-1-phosphate  (cytosol)
   Genes: NC_010628_1_89996_89238
   KEGG R01969; MetaNetX MNXR103346

8. guanosine:phosphate alpha-D-ribosyltransferase, EC 2.4.2.1
   Phosphate + Guanosine ⇌ Ribose 1-phosphate + Guanine  (cytosol)
   Genes: NC_010628_1_89996_89238
   KEGG R02147; MetaNetX MNXR103345

9. Adenosine:phosphate alpha-D-ribosyltransferase, EC 2.4.2.1
   Phosphate + Adenosine ⇌ Adenine + Ribose 1-phosphate  (cytosol)
   Genes: NC_010628_1_89996_89238
   KEGG R01561; MetaNetX MNXR103343

10. Deoxyadenosine:orthophosphate ribosyltransferase, EC 2.4.2.1
   Phosphate + Deoxyadenosine ⇌ Adenine + deoxyribose-1-phosphate  (cytosol)
   Genes: NC_010628_1_89996_89238
   KEGG R02557; MetaNetX MNXR103344

11. deoxyuridine:orthophosphate 2-deoxy-D-ribosyltransferase, EC 2.4.2.1
   Phosphate + Deoxyuridine ⇌ Uracil + deoxyribose-1-phosphate  (cytosol)
   Genes: NC_010628_1_89996_89238
   KEGG R02484; MetaNetX MNXR97818

12. purine-nucleoside:phosphate ribosyltransferase, EC 2.4.2.1
   Phosphate + Nebularine ⇌ Ribose 1-phosphate + Purine  (cytosol)
   Genes: NC_010628_1_89996_89238
   KEGG R08368; MetaNetX MNXR103350

13. Cytidine-5'-monophosphate phosphohydrolase, EC 3.1.3.5
   H2O + CMP → Phosphate + Cytidine  (cytosol)
   Genes: NC_010628_1_1111771_1112565
   KEGG R00511; MetaNetX MNXR102034

14. Uridine 5'-monophosphate phosphohydrolase, EC 3.1.3.5
   H2O + UMP → Phosphate + Uridine  (cytosol)
   Genes: NC_010628_1_1111771_1112565
   KEGG R00963; MetaNetX MNXR102032

15. Inosine 5'-monophosphate phosphohydrolase, EC 3.1.3.5
   H2O + IMP → Phosphate + Inosine  (cytosol)
   Genes: NC_010628_1_1111771_1112565
   KEGG R01126; MetaNetX MNXR102030

16. Guanosine 5'-monophosphate phosphohydrolase, EC 3.1.3.5
   H2O + GMP → Phosphate + Guanosine  (cytosol)
   Genes: NC_010628_1_1111771_1112565
   KEGG R01227; MetaNetX MNXR100381

17. Thymidylate 5'-phosphohydrolase, EC 3.1.3.5
   H2O + dTMP → Phosphate + Thymidine  (cytosol)
   Genes: NC_010628_1_1111771_1112565
   KEGG R01569; MetaNetX MNXR102035

18. 2'-Deoxycytidine 5'-monophosphate phosphohydrolase, EC 3.1.3.5
   H2O + dCMP → Phosphate + Deoxycytidine  (cytosol)
   Genes: NC_010628_1_1111771_1112565
   KEGG R01664; MetaNetX MNXR102033

19. 2'-Deoxyguanosine 5'-monophosphate phosphohydrolase, EC 3.1.3.5
   H2O + dGMP → Phosphate + Deoxyguanosine  (cytosol)
   Genes: NC_010628_1_1111771_1112565
   KEGG R01968; MetaNetX MNXR102038

20. 2'-Deoxyadenosine 5'-monophosphate phosphohydrolase, EC 3.1.3.5
   H2O + dAMP → Phosphate + Deoxyadenosine  (cytosol)
   Genes: NC_010628_1_1111771_1112565
   KEGG R02088; MetaNetX MNXR102036

21. Deoxyadenosine aminohydrolase, EC 3.5.4.4
   H2O + H+ + Deoxyadenosine → NH3 + Deoxyinosine  (cytosol)
   Genes: NC_010628_1_89996_89238
   KEGG R02556; MetaNetX MNXR97076

22. 2'-Deoxyuridine 5'-monophosphate phosphohydrolase, EC 3.1.3.5
   H2O + dUMP → Phosphate + Deoxyuridine  (cytosol)
   Genes: NC_010628_1_1111771_1112565
   KEGG R02102; MetaNetX MNXR102028

23. Nicotinamide ribonucleotide phosphohydrolase, EC 3.1.3.5
   H2O + Nicotinamide ribonucleotide → Phosphate + N-Ribosylnicotinamide  (cytosol)
   Genes: NC_010628_1_1111771_1112565
   KEGG R02323; MetaNetX MNXR101970

24. N-Ribosylnicotinamide:orthophosphate ribosyltransferase, EC 2.4.2.1
   Phosphate + N-Ribosylnicotinamide → H+ + Ribose 1-phosphate + Nicotinamide  (cytosol)
   Genes: NC_010628_1_89996_89238
   KEGG R02294; MetaNetX MNXR103048

25. Xanthosine 5'-phosphate phosphohydrolase, EC 3.1.3.5
   H2O + XMP → Phosphate + Xanthosine  (cytosol)
   Genes: NC_010628_1_1111771_1112565
   KEGG R02719; MetaNetX MNXR102029

26. Xanthosine:orthophosphate ribosyltransferase, EC 2.4.2.1
   Phosphate + Xanthosine → Ribose 1-phosphate + XAN  (cytosol)
   Genes: NC_010628_1_89996_89238
   KEGG R02297; MetaNetX MNXR103349

27. Nicotinate D-ribonucleotide phosphohydrolase, EC 3.1.3.5
   H2O + Nicotinate ribonucleotide → Phosphate + Nicotinate D-ribonucleoside  (cytosol)
   Genes: NC_010628_1_1111771_1112565
   KEGG R03346; MetaNetX MNXR102027

28. Nicotinate D-ribonucleoside:orthophosphate ribosyltransferase, EC 2.4.2.1
   Phosphate + Nicotinate D-ribonucleoside → H+ + Ribose 1-phosphate + Niacin  (cytosol)
   Genes: NC_010628_1_89996_89238
   KEGG R02295; MetaNetX MNXR102011

29. 5'-ribonucleotide phosphohydrolase, EC 3.1.3.5
   H2O + 5'-Ribonucleotide → Phosphate + H+ + Ribonucleoside  (cytosol)
   Genes: NC_010628_1_1111771_1112565
   KEGG R07297; MetaNetX MNXR110972

30. 5'-nucleotidase (dIMP), EC 3.1.3.5
   H2O + dIMP → Phosphate + Deoxyinosine  (cytosol)
   Genes: NC_010628_1_1111771_1112565

Genes: NC_010628_1_1111771_1112565, NC_010628_1_89996_89238, NC_010628_1_2770866_2773025, NC_010628_1_6226925_6229099